No description (dengxiao01/model_contorl): Reactions with no subsystem
Organism: Methanosarcina barkeri str. Fusaro
73 reactions and 77 genes.

reaction | equation | compartment | EC | gene rule | PMID
mnxr165396 | tRNA(Tyr) + ATP + L-tyrosine ⇌ diphosphate + AMP + L-Tyrosyl-tRNA(Tyr) | generic compartment 1 | 6.1.1.1 | tyrS;Mbar_A1745 | -
mnxr165425 | tRNA(Val) + L-valine + ATP ⇌ diphosphate + AMP + L-Valyl-tRNA(Val) | generic compartment 1 | 6.1.1.9 | valS;Mbar_A1976 | -
mnxr165442 | tRNA(Ile) + ATP + L-isoleucine ⇌ diphosphate + AMP + L-Isoleucyl-tRNA(Ile) | generic compartment 1 | 6.1.1.5 | ileS;Mbar_A3613 | -
mnxr165482 | tRNA(Leu) + L-leucine + ATP ⇌ diphosphate + AMP + L-Leucyl-tRNA(Leu) | generic compartment 1 | 6.1.1.4 | leuS;Mbar_A2048 | -
mnxr165522 | tRNA(Ser) + ATP + L-serine ⇌ L-seryl-tRNA(Ser) + diphosphate + AMP | generic compartment 1 | 6.1.1.11 | serS2;Mbar_A2126 or serS1;Mbar_A0541 | -
mnxr165528 | tRNA(Glu) + (S)-4-amino-5-oxopentanoate + NADP(+) ⇌ L-Glutamyl-tRNA(Glu) + NADPH | generic compartment 1 | 1.2.1.70 | hemA;Mbar_A1462 | -
mnxr166281 | tRNA(Glu) + ATP + L-glutamate ⇌ diphosphate + AMP + L-Glutamyl-tRNA(Glu) | generic compartment 1 | 6.1.1.17 | gltX;Mbar_A1470 | -
mnxr165556 | 2 oxidized [2Fe-2S]-[ferredoxin] + pyruvate + CoA ⇌ 2 reduced [2Fe-2S]-[ferredoxin] + acetyl-CoA + CO2 | generic compartment 1 | 1.2.7.1 | porA;Mbar_A1000 or porB;Mbar_A0999 or porC;Mbar_A1002 | -
mnxr166050 | 2 oxidized [2Fe-2S]-[ferredoxin] + N-formylmethanofuran + H2O ⇌ 2 reduced [2Fe-2S]-[ferredoxin] + CO2 + methanofuran | generic compartment 1 | 1.2.7.12 | fmdC;Mbar_A1290 | -
mnxr166121 | 2 oxidized [2Fe-2S]-[ferredoxin] + CO + H2O ⇌ 2 reduced [2Fe-2S]-[ferredoxin] + CO2 | generic compartment 1 | 1.2.7.4 | cdhA1;Mbar_A0204 | -
mnxr165638 | tRNA + a D-alpha-amino acid ⇌ a D-aminoacyl-tRNA + H2O | generic compartment 1 | 3.1.1.96 | dtdA;Mbar_A2181 | -
mnxr165659 | tRNA(Pro) + L-proline + ATP ⇌ diphosphate + AMP + L-Prolyl-tRNA(Pro) | generic compartment 1 | 6.1.1.15 | proS;Mbar_A0179 | -
mnxr165664 | a tRNA precursor + 2 CTP + ATP ⇌ a tRNA with a 3' CCA end + 3 diphosphate | generic compartment 1 | 2.7.7.72 | cca;Mbar_A2014 | -
mnxr165672 | L-aspartyl-tRNA(Asn) + L-glutamine + ATP + H2O ⇌ ADP + L-glutamate + L-Asparaginyl-tRNA(Asn) + phosphate | generic compartment 1 | 6.3.5.6 | gatB;Mbar_A0884 | -
mnxr165884 | L-glutamyl-tRNA(Gln) + L-glutamine + ATP + H2O ⇌ ADP + L-glutamate + L-Glutaminyl-tRNA(Gln) + phosphate | generic compartment 1 | 6.3.5.7 | gatA;Mbar_A0883 or gatB;Mbar_A0884 or gatD;Mbar_A0003 or gatE;Mbar_A2389 | -
mnxr165805 | L-glutaminyl-[protein] + H2O ⇌ L-glutamyl-[protein] + NH4(+) | generic compartment 1 | 3.5.1.44 | cheB;Mbar_A0985 or cheD;Mbar_A0982 | -
mnxr166262 | L-glutamyl-[protein] + methanol ⇌ [protein]-L-glutamate 5-O-methyl ester + H2O | generic compartment 1 | 3.1.1.61 | cheB;Mbar_A0985 | -
mnxr106426 | S-adenosyl-L-homocysteine + H(+) + H2O ⇌ S-inosyl-L-homocysteine + NH4(+) | generic compartment 1 | 3.5.4.28 | dadD;Mbar_A3252 | -
mnxr110863 | NADH + H(+) + oxaloacetate + NH4(+) ⇌ L-aspartate + NAD(+) + H2O | generic compartment 1 | 1.4.1.21 | nadX;Mbar_A1866 | -
mnxr110864 | L-aspartate + NADP(+) + H2O ⇌ H(+) + oxaloacetate + NH4(+) + NADPH | generic compartment 1 | 1.4.1.21 | nadX;Mbar_A1866 | -
mnxr114395 | 5'-deoxyadenosine + H(+) + H2O ⇌ 5'-deoxyinosine + NH4(+) | generic compartment 1 | 3.5.4.41 | dadD;Mbar_A3252 | -
mnxr166453 | [methyl-Co(III) methylamine-specific corrinoid protein] + NH4(+) ⇌ [Co(I) methylamine-specific corrinoid protein] + methylamine | generic compartment 1 | 2.1.1.248 | mtmB1;Mbar_A0843 or mtmB2;Mbar_A0846 or mtmB3;Mbar_A3633 | -
mnxr167955 | [methyl-Co(III) dimethylamine-specific corrinoid protein] + methylamine ⇌ [Co(I) dimethylamine-specific corrinoid protein] + dimethylamine | generic compartment 1 | 2.1.1.249 | mtbB1;Mbar_A1506 or mtbB2;Mbar_A3605 | -
mnxr167600 | [Co(I) trimethylamine-specific corrinoid protein] + trimethylamine ⇌ [methyl-Co(III) trimethylamine-specific corrinoid protein] + dimethylamine | generic compartment 1 | 2.1.1.250 | mttB;Mbar_A1502 | -
mnxr165943 | tRNA(Asx) + L-aspartate + ATP ⇌ L-aspartyl-tRNA(Asx) + diphosphate + AMP | generic compartment 1 | 6.1.1.23 | aspS;Mbar_A3173 | -
mnxr168816 | NADH + a quinone ⇌ a quinol + NAD(+) | generic compartment 1 | 1.6.5.11, 1.6.5.2, 1.6.5.9 | Mbar_A1914 | -
mnxr168817 | a quinol + NADP(+) ⇌ NADPH + a quinone | generic compartment 1 | 1.6.5.10, 1.6.5.2 | Mbar_A1914 | -
mnxr165903 | tRNA(Cys) + ATP + L-cysteine ⇌ diphosphate + AMP + L-Cysteinyl-tRNA(Cys) | generic compartment 1 | 6.1.1.16 | cysS;Mbar_A1653 | -
mnxr166418 | O-phospho-L-seryl-tRNA(Cys) + hydrogen sulfide ⇌ L-Cysteinyl-tRNA(Cys) + phosphate | generic compartment 1 | 2.5.1.73 | Mbar_A1638 | -
mnxr165918 | O-phospho-L-seryl-[protein] + ADP ⇌ L-seryl-[protein] + ATP | generic compartment 1 | 2.7.11.1, 2.7.11.11, 2.7.11.12, 2.7.11.13, 2.7.11.17, 2.7.11.21, 2.7.11.22, 2.7.11.24, 2.7.11.25, 2.7.12.1, 2.7.12.2 | Mbar_A0279 | -
mnxr166014 | tRNA(Pyl) + ATP + L-pyrrolysine ⇌ L-pyrrolysyl-tRNA(Pyl) + diphosphate + AMP | generic compartment 1 | 6.1.1.26 | pylS;Mbar_A0839 | -
mnxr166021 | tRNA(Phe) + ATP + L-phenylalanine ⇌ diphosphate + AMP + L-Phenylalanyl-tRNA(Phe) | generic compartment 1 | 6.1.1.20 | pheS;Mbar_A1375 or pheT;Mbar_A2752 | -
mnxr166084 | tRNA(Arg) + ATP + L-arginine ⇌ diphosphate + AMP + L-Arginyl-tRNA(Arg) | generic compartment 1 | 6.1.1.19 | argS;Mbar_A1008 | -
mnxr166108 | L-lysyl-tRNA(Lys) + diphosphate + AMP ⇌ tRNA(Lys) + L-lysine + ATP | generic compartment 1 | 6.1.1.6 | lysS;Mbar_A1507 | -
mnxr166128 | oxidized coenzyme F420-(gamma-Glu)(n) + 5-methyl-5,6,7,8-tetrahydromethanopterin ⇌ reduced coenzyme F420-(gamma-Glu)(n) + 5,10-methylenetetrahydromethanopterin | generic compartment 1 | 1.5.98.2 | mer;Mbar_A0254 | -
mnxr166298 | oxidized coenzyme F420-(gamma-Glu)(n) + H2 ⇌ reduced coenzyme F420-(gamma-Glu)(n) | generic compartment 1 | 1.12.98.1 | frhA;Mbar_A0452 or frhB;Mbar_A0449 or frhG;Mbar_A0450 | -
mnxr166205 | uridine(38/39/40) in tRNA ⇌ pseudouridine(38/39/40) in tRNA | generic compartment 1 | 5.4.99.12 | truA;Mbar_A1332 | -
mnxr166311 | (RNA)-3'-(3'-phosphooxy-ribonucleotide) + ATP ⇌ (RNA)-3'-(2',3'-cyclophosphooxy)-ribonucleotide + diphosphate + AMP | generic compartment 1 | 6.5.1.4 | rtcA;Mbar_A0961 | -
mnxr166315 | L-cysteinyl-[protein] + a 6-O-methyl-2'-deoxyguanosine in DNA ⇌ S-methyl-L-cysteinyl-[protein] + a 2'-deoxyguanosine in DNA | generic compartment 1 | 2.1.1.63 | ogt;Mbar_A0598 | -
mnxr170058 | L-cysteinyl-[protein] + a 4-O-methyl-thymidine in DNA ⇌ S-methyl-L-cysteinyl-[protein] + a thymidine in DNA | generic compartment 1 | 2.1.1.63 | ogt;Mbar_A0598 | -
mnxr166328 | [thioredoxin]-dithiol + L-methionyl-(R)-S-oxide-[protein] ⇌ [thioredoxin]-disulfide + L-methionyl-[protein] + H2O | generic compartment 1 | 1.8.4.12 | msrB;Mbar_A0743 | -
mnxr166363 | tRNA(Thr) + L-threonine + ATP ⇌ diphosphate + AMP + L-Threonyl-tRNA(Thr) | generic compartment 1 | 6.1.1.3 | thrS;Mbar_A2945 | -
mnxr166416 | tRNA(Cys) + O-phospho-L-serine + ATP ⇌ O-phospho-L-seryl-tRNA(Cys) + diphosphate + AMP | generic compartment 1 | 6.1.1.27 | sepS;Mbar_A1204 | -
mnxr166461 | 6,7-dimethyl-8-(1-D-ribityl)lumazine + H(+) + phosphate + 2 H2O ⇌ (2S)-2-hydroxy-3-oxobutyl phosphate + 5-amino-6-(D-ribitylamino)uracil | generic compartment 1 | 2.5.1.78 | ribH;Mbar_A2082 | -
mnxr167140 | 8 reduced 2[4Fe-4S]-[ferredoxin] + 2,3-bis-O-(geranylgeranyl)-sn-glycerol 1-phosphate ⇌ 8 oxidized 2[4Fe-4S]-[ferredoxin] + 2,3-bis-O-(phytanyl)-sn-glycerol 1-phosphate | generic compartment 1 | 1.3.7.11 | Mbar_A3422 | -
mnxr170259 | 8 reduced 2[4Fe-4S]-[ferredoxin] + a 2,3-bis-O-(geranylgeranyl)-sn-glycerol 1-phospholipid ⇌ 8 oxidized 2[4Fe-4S]-[ferredoxin] + a 2,3-bis-O-phytanyl-sn-glycerol 1-phospholipid | generic compartment 1 | 1.3.7.11 | Mbar_A3422 | -
mnxr167256 | adenosine(37) in tRNA + L-threonylcarbamoyladenylate ⇌ N(6)-L-threonylcarbamoyladenosine(37) in tRNA + AMP | generic compartment 1 | 2.3.1.234 | Mbar_A0279 | -
mnxr168179 | uridine(55) in tRNA ⇌ pseudouridine(55) in tRNA | generic compartment 1 | 5.4.99.25 | truB;Mbar_A0082 | -
mnxr168181 | uridine(13) in tRNA ⇌ pseudouridine(13) in tRNA | generic compartment 1 | 5.4.99.27 | truD;Mbar_A3206 | -
mnxr168189 | tRNA(Sec) + ATP + L-serine ⇌ L-seryl-tRNA(Sec) + diphosphate + AMP | generic compartment 1 | 6.1.1.11 | serS2;Mbar_A2126 or serS1;Mbar_A0541 | -
mnxr168283 | 7-cyano-7-carbaguanosine(15) in tRNA + guanine ⇌ guanosine(15) in tRNA + 7-cyano-7-deazaguanine | generic compartment 1 | 2.4.2.48 | tgtA;Mbar_A1088 | -
mnxr168549 | ATP + a 2'-deoxyribonucleoside 5'-diphosphate ⇌ ADP + a 2'-deoxyribonucleoside 5'-triphosphate | generic compartment 1 | 2.7.4.6 | ndk;Mbar_A3385 | -
mnxr166212 | DNA(n) + a 2'-deoxyribonucleoside 5'-triphosphate ⇌ DNA(n+1) + diphosphate | generic compartment 1 | 2.7.7.31, 2.7.7.49, 2.7.7.7 | polC;Mbar_A0899 | -
mnxr168627 | [Co(I) methanol-specific corrinoid protein] + methanol ⇌ [methyl-Co(III) methanol-specific corrinoid protein] + H2O | generic compartment 1 | 2.1.1.90 | mtaB;Mbar_A0741 | -
mnxr168628 | [Co(I) methanol-specific corrinoid protein] + methyl-coenzyme M ⇌ [methyl-Co(III) methanol-specific corrinoid protein] + coenzyme M | generic compartment 1 | 2.1.1.246 | mtaA;Mbar_A1054 | -
mnxr168913 | L-threonyl-[protein] + ATP ⇌ O-phospho-L-threonyl-[protein] + ADP | generic compartment 1 | 2.7.11.1, 2.7.11.11, 2.7.11.12, 2.7.11.13, 2.7.11.17, 2.7.11.21, 2.7.11.22, 2.7.11.24, 2.7.11.25, 2.7.12.1, 2.7.12.2 | Mbar_A0279 | -
mnxr169621 | 2-deoxy-D-ribose 5-phosphate + a purine nucleobase ⇌ a purine 2'-deoxyribonucleoside 5'-phosphate + H2O | generic compartment 1 | - | Mbar_A1510 | -
mnxr169946 | Ni-sirohydrochlorin a,c-diamide + 3 AH2 + ATP + H2O ⇌ 3 A + ADP + 15,17(3)-seco-F430-17(3)-acid + phosphate | generic compartment 1 | 6.3.3.7 | cfbC;Mbar_A0347 or cfbD;Mbar_A0346 | -
mnxr167308 | 12,18-didecarboxysiroheme + 2 (S)-S-adenosyl-L-methionine + 2 AH2 ⇌ 2 5'-deoxyadenosine + 2 acetate + 2 A + Fe-coproporphyrin III + 2 L-methionine | generic compartment 1 | - | ahbC;Mbar_A1793 | -
mnxr165600 | tRNA(Met) + ATP + L-methionine ⇌ diphosphate + AMP + L-Methionyl-tRNA (Met) | generic compartment 1 | 6.1.1.10 | metG;Mbar_A0543 | -
mnxr170128 | glycyl-tRNA(Ala) + H2O ⇌ tRNA(Ala) + glycine | generic compartment 1 | 3.1.1.96 | dtdA;Mbar_A2181 | -
mnxr165537 | tRNA(Ala) + L-alanine + ATP ⇌ diphosphate + AMP + L-Alanyl-tRNA(Ala) | generic compartment 1 | 6.1.1.7 | alaS;Mbar_A1361 | -
mnxr170284 | tRNA + an N-acyl-L-amino acid ⇌ N-acyl-L-alpha-aminoacyl-tRNA + H2O | generic compartment 1 | 3.1.1.29 | pth;Mbar_A3204 | -
mnxr170994 | 2-deoxy-D-ribose 5-phosphate + a pyrimidine nucleobase ⇌ a pyrimidine 2'-deoxyribonucleoside 5'-phosphate + H2O | generic compartment 1 | - | Mbar_A1510 | -
mnxr171617 | GDP + H(+) + CoA ⇌ GTP + 3'-dephospho-CoA | generic compartment 1 | 2.7.1.- | Mbar_A0283 | -
mnxr165929 | ATP + a ribonucleoside 5'-diphosphate ⇌ ADP + a ribonucleoside 5'-triphosphate | generic compartment 1 | 2.7.4.6 | ndk;Mbar_A3385 | -
mnxr166137 | RNA(n) + a ribonucleoside 5'-triphosphate ⇌ RNA(n+1) + diphosphate | generic compartment 1 | 2.7.7.48, 2.7.7.6 | rpoH;Mbar_A3695 or rpoL;Mbar_A1637 or rpoN;Mbar_A1425 or rpoP;Mbar_A2509 | -
mnxr166293 | a ribonucleoside 5'-triphosphate + H2O ⇌ a ribonucleoside 5'-diphosphate + phosphate | generic compartment 1 | 3.6.1.15 | Mbar_A3054 | -
mnxr167168 | diphthine-[translation elongation factor 2] + 3 S-adenosyl-L-homocysteine ⇌ 2-[(3S)-amino-3-carboxypropyl]-L-histidyl-[translation elongation factor 2] + 3 (S)-S-adenosyl-L-methionine | generic compartment 1 | 2.1.1.98 | dphB;Mbar_A2900 | -
mnxr168209 | uridine(2552) in 23S rRNA + (S)-S-adenosyl-L-methionine ⇌ 2'-O-methyluridine(2552) in 23S rRNA + S-adenosyl-L-homocysteine | generic compartment 1 | 2.1.1.166 | rlmE;rrmJ;Mbar_A3260 | -
mnxr168254 | 2'-O-methylcytidine(56) in tRNA + S-adenosyl-L-homocysteine ⇌ cytidine(56) in tRNA + (S)-S-adenosyl-L-methionine | generic compartment 1 | 2.1.1.206 | Mbar_A3187 | -
mnxr168277 | guanosine(26) in tRNA + 2 (S)-S-adenosyl-L-methionine ⇌ N(2)-dimethylguanosine(26) in tRNA + 2 S-adenosyl-L-homocysteine | generic compartment 1 | 2.1.1.216 | trm1;Mbar_A3224 | -
mnxr171970 | an N(1)-methylpseudouridine in 16S/18S rRNA + (S)-S-adenosyl-L-methionine ⇌ N(1)-methyl-N(3)[(3S)-3-amino-3-carboxypropyl]pseudouridine in 16S/18S rRNA + S-methyl-5'-thioadenosine | generic compartment 1 | - | Mbar_A2412 | -